AGORA2 Clostridium clostridioforme 90A1: Taurine and hypotaurine metabolism
Organism: Clostridium clostridioforme 90A1
3 reactions and 5 genes.

- L-cysteate(1-) + proton → Carbon dioxide + Taurine in the cytosol. 3-Sulfoalanine Carboxy-Lyase (EC 4.1.1.15, 4.1.1.29), encoded by HMPREF1087_RS27595.
- 2-Oxoglutarate + Taurine ⇌ L-glutamate + Sulfoacetaldehyde in the cytosol. Taurine:2-oxoglutarate aminotransferase, encoded by WP_002585803.1.
- L-arginine + Taurine ⇌ Ornithine + Taurocyamine in the cytosol. L-arginine:taurine amidinotransferase, encoded by WP_002586192.1 or HMPREF1087_RS13520 or HMPREF1087_RS21485.

Genes: HMPREF1087_RS27595, WP_002585803.1, WP_002586192.1, HMPREF1087_RS13520, HMPREF1087_RS21485